Ascorbate and aldarate metabolism in Granulicella tundricola MP5ACTX9
Subsystem of Path2Models BMID000000141380, a genome-scale metabolic model of Granulicella tundricola MP5ACTX9. It holds 7 reactions and 5 genes.
The model assigns no subsystems; reactions are grouped by the KEGG pathway of their KEGG reaction, so a group may be only a fragment of its pathway. Arrows are two-way because the pipeline did not curate directions.

reaction | equation | compartment | EC | gene rule | PMID
MNXR5409_i: 3-Dehydro-L-gulonate:NADP+ 2-oxidoreductase | H(+) + NADPH + 2,3-diketogulonate <=> NADP(+) + 3-dehydro-L-gulonate | intracellular | 1.1.1.130 | AciX9_1752 | -
MNXR1722_i: 3-Dehydro-L-gulonate:NAD+ 2-oxidoreductase | H(+) + NADH(2-) + 2,3-diketogulonate <=> 3-dehydro-L-gulonate + NAD(+) | intracellular | 1.1.1.130 | AciX9_1752 | -
MNXR24865_i: UDP-glucose:NAD+ 6-oxidoreductase | H2O + UDP-D-glucose(2-) + 2 NAD(+) <=> 3 H(+) + 2 NADH(2-) + UDP-alpha-D-glucuronate(3-) | intracellular | 1.1.1.22 | AciX9_1345 | -
MNXR31570_i: D-Glucuronolactone:NAD+ oxidoreductase | 3 H(+) + NADH(2-) + D-glucarate <=> D-glucurono-6,3-lactone + 2 H2O + NAD(+) | intracellular | 1.2.1.3 | AciX9_2779 | -
MNXR5727_i: 2,5-dioxopentanoate:NADP+ 5-oxidoreductase | H2O + NADP(+) + 2,5-dioxopentanoate <=> 2 H(+) + 2-oxoglutarate + NADPH | intracellular | 1.2.1.-, 1.2.1.26, 1.2.1.3 | AciX9_2779 | -
MNXR3107_i: myo-Inositol:oxygen oxidoreductase | H(+) + H2O + D-glucopyranuronate <=> myo-inositol + dioxygen | intracellular | 1.13.99.1 | AciX9_4058 | -
MNXR4588_i: L-ribulose-5-phosphate 4-epimerase | D-xylulose 5-phosphate(2-) <=> L-ribulose 5-phosphate(2-) | intracellular | 5.1.3.4 | AciX9_1221 | -

Genes: AciX9_1345, AciX9_1752, AciX9_2779, AciX9_4058, AciX9_1221